ROS detoxification in Enterococcus faecalis 7330948 5
Subsystem of AGORA2 Enterococcus faecalis 7330948 5, a genome-scale metabolic model of Enterococcus faecalis 7330948 5, version 2.01. It holds 3 reactions and 3 genes.

reaction | equation | compartment | EC | gene rule | PMID
SPODM: Superoxide Dismutase | 2 H+ + 2 superoxide => Hydrogen peroxide + O2 | cytosol | 1.15.1.1 | QA3_RS11280 | -
THIORDXi: hydrogen peroxide reductase (thioredoxin) | Hydrogen peroxide + Reduced thioredoxin => 2 H2O + Oxidized thioredoxin | cytosol | 1.11.1.7 | QA3_RS05135 | -
r0010: Hydrogen-Peroxide:Hydrogen-Peroxide Oxidoreductase Ec:1.11.1.6 | 2 Hydrogen peroxide => 2 H2O + O2 | cytosol | 1.11.1.6 | QA3_RS05735 | -

Genes: QA3_RS11280, QA3_RS05135, QA3_RS05735